One subsystem of AGORA2 Bacillus cereus BAG1O 1, a genome-scale metabolic model of Bacillus cereus BAG1O 1, version 2.01: 10 reactions and 24 genes.

reaction | equation | compartment | EC | gene rule | PMID
3-Hydroxyisobutyryl-Coenzyme A Hydrolase | 3-hydroxypropanoyl-CoA(4-) + H2O => 3-hydroxypropionate + CoA + H+ | cytosol | 3.1.2.4 | WP_000134897.1 or IC7_RS23865 | -
Aminobutyraldehyde Dehydrogenase | 4-Aminobutanal + H2O + NAD+ => 4-Aminobutanoate + 2 H+ + NADH | cytosol | 1.2.1.-, 1.2.1.19, 1.2.1.3 | (IC7_RS02765 or IC7_RS18570 or IC7_RS02330 or WP_000028362.1 or WP_000716490.1) or (IC7_RS24260 or WP_000591697.1 or WP_000414857.1 or IC7_RS04190) | -
4-Aminobutyraldehyde:nad[c]+ oxidoreductase | 4-Aminobutanal + H2O + NADP+ <=> 4-Aminobutanoate + 2 H+ + NADPH | cytosol | 1.2.1.3 | IC7_RS02765 or WP_000028362.1 or WP_000716490.1 or IC7_RS18570 or IC7_RS02330 | -
Aspartate 1-Decarboxylase | L-aspartate + H+ => beta-alanine + CO2 | cytosol | 4.1.1.11, 4.1.1.15 | 1053167.3.1478.peg | -
B-alanine-pyruvate aminotransferase | beta-alanine + Pyruvate <=> L-alanine + 3-oxopropanoate | cytosol | 2.6.1.18 | WP_000648380.1 or WP_002077948.1 | -
beta-Alanyl-N(pai)-methyl-L-histidine hydrolase | Anserine + H2O <=> 3-Methylhistidine + beta-alanine | cytosol | - | WP_016079120.1 | -
N-(D-1-carboxyethyl)-beta-alanine:NAD+ oxidoreductase(beta-alanine-forming) | beta-Alanopine + H2O + NAD+ <=> beta-alanine + H+ + NADH + Pyruvate | cytosol | - | WP_000637210.1 or IC7_RS15325 or IC7_RS22995 | -
N-Acetyl-beta-alanine amidohydrolase | H2O + N-Acetyl-beta-alanine <=> Acetate + beta-alanine | cytosol | - | IC7_RS05490 or WP_002094425.1 | -
beta-Alanyl-CoA cmmonia-lyase | beta-Alanyl-CoA <=> H+ + Ammonium + acryloyl-CoA(4-) | cytosol | - | WP_000041264.1 or WP_000813952.1 or IC7_RS02740 or IC7_RS08300 | -
Beta-Aminopropion Aldehyde:NAD+ Oxidoreductase | beta-Aminopropion aldehyde + H2O + NAD+ => beta-alanine + 2 H+ + NADH | cytosol | - | IC7_RS02765 or WP_000716490.1 or WP_000028362.1 or IC7_RS02330 or IC7_RS18570 | -

Subsystem: Beta-alanine metabolism